Lreu_MM4_1A (Lactobacillus_reuteri_MM41A_GEM): Methylglyoxal Metabolism
Organism: Limosilactobacillus reuteri
3 reactions and 6 genes.
The model file names no subsystems; reactions are grouped by the subsystem or pathway that their identifiers have in BiGG, VMH, KEGG or MetaCyc, so a group may be only a fragment of its pathway.

1. Aldose reductase (methylglyoxal), EC 1.1.1.-
   H+ + Methylglyoxal + NADPH → Acetol cytosol + NADP+  (cytosol)
   Genes: (HMPREF0536_RS06660 or HMPREF0536_RS09690 or b0207_missing or b3001_missing) or HMPREF0536_RS09395

2. Aldose reductase (methylglyoxal) (nadh)
   H+ + Methylglyoxal + NADH → Acetol cytosol + NAD+  (cytosol)
   Genes: HMPREF0536_RS06390

3. D-Lactaldehyde:NAD+ 1-oxidoreductase, EC 1.1.1.78, 1.1.1.79
   H+ + Methylglyoxal + NADH → D-Lactaldehyde + NAD+  (cytosol)
   Genes: HMPREF0536_RS09395

Genes: HMPREF0536_RS06660, HMPREF0536_RS09690, b0207_missing, b3001_missing, HMPREF0536_RS09395, HMPREF0536_RS06390